One subsystem of Parageobacillus_toebii_MAG_03_testmultiplegenomes (TheMEMOLab/SalmonMicrobialGenomeAtlas_SMGA), a genome-scale metabolic model of Parageobacillus toebii: 14 reactions and 17 genes.
The model file names no subsystems; reactions are grouped by the subsystem or pathway that their identifiers have in BiGG, VMH, KEGG or MetaCyc, so a group may be only a fragment of its pathway.

reaction | equation | compartment | EC | gene rule | PMID
1 5 phospho D ribosyl ATP diphosphate phospho alpha D ribosyl transferase | ATP + 5-Phospho-alpha-D-ribose 1-diphosphate -> H+ + Diphosphate + 1-(5-Phosphoribosyl)-ATP | cytosol | 2.4.2.17 | Parageobacillus_toebii_MAG_03__testmultiplegenomes.RAST.CDS.1201 or Parageobacillus_toebii_MAG_03__testmultiplegenomes.RAST.CDS.488 | -
Phosphoribosyl ATP pyrophosphohydrolase | H2O + 1-(5-Phosphoribosyl)-ATP -> 2 H+ + Diphosphate + 1-(5-Phosphoribosyl)-AMP | cytosol | 3.6.1.31 | Parageobacillus_toebii_MAG_03__testmultiplegenomes.RAST.CDS.482 | -
1 5 phospho D ribosyl AMP 1 6 hydrolase | H2O + 1-(5-Phosphoribosyl)-AMP <-> 1-(5-Phosphoribosyl)-5-[(5-phosphoribosylamino)methylideneamino]imidazole-4-carboxamide | cytosol | 3.5.4.19 | Parageobacillus_toebii_MAG_03__testmultiplegenomes.RAST.CDS.482 | -
N 5 Phospho D ribosylformimino 5 amino 1 5 phospho D ribosyl 4 imidazolecarboxamide ketol isomerase | H+ + 1-(5-Phosphoribosyl)-5-[(5-phosphoribosylamino)methylideneamino]imidazole-4-carboxamide <-> 5-[(5-phospho-1-deoxyribulos-1-ylamino)methylideneamino]-1-(5-phosphoribosyl)imidazole-4-carboxamide | cytosol | 5.3.1.16 | Parageobacillus_toebii_MAG_03__testmultiplegenomes.RAST.CDS.484 | -
R04558 | L-Glutamine + 5-[(5-phospho-1-deoxyribulos-1-ylamino)methylideneamino]-1-(5-phosphoribosyl)imidazole-4-carboxamide -> 2 H+ + L-Glutamate + D-erythro-1-(Imidazol-4-yl)glycerol 3-phosphate + 5-Amino-1-(5-Phospho-D-ribosyl)imidazole-4-carboxamide | cytosol | 2.4.2.-, 4.1.3.-, 4.3.2.10 | Parageobacillus_toebii_MAG_03__testmultiplegenomes.RAST.CDS.485 or Parageobacillus_toebii_MAG_03__testmultiplegenomes.RAST.CDS.483 | -
D erythro 1 Imidazol 4 ylglycerol 3 phosphate hydro lyase | D-erythro-1-(Imidazol-4-yl)glycerol 3-phosphate -> H2O + 3-(Imidazol-4-yl)-2-oxopropyl phosphate | cytosol | 4.2.1.19 | Parageobacillus_toebii_MAG_03__testmultiplegenomes.RAST.CDS.486 | -
5 Amino 2 oxopentanoate 2 oxoglutarate aminotransferase | 2-Oxoglutarate + L-Histidinol phosphate <-> L-Glutamate + 3-(Imidazol-4-yl)-2-oxopropyl phosphate | cytosol | 2.6.1.9 | (Parageobacillus_toebii_MAG_03__testmultiplegenomes.RAST.CDS.174 or Parageobacillus_toebii_MAG_03__testmultiplegenomes.RAST.CDS.2771) and (Parageobacillus_toebii_MAG_03__testmultiplegenomes.RAST.CDS.2771 or Parageobacillus_toebii_MAG_03__testmultiplegenomes.RAST.CDS.174) | -
N Formimino L glutamate formiminohydrolase | L-Glutamate + Formamide -> H2O + N-Formimidoyl-L-glutamate | cytosol | 3.5.3.8 | Parageobacillus_toebii_MAG_03__testmultiplegenomes.RAST.CDS.2863 | -
4 5 Dihydro 4 oxo 5 imidazolepropanoate hydro lyase | H+ + 4-Imidazolone-5-propanoate <-> H2O + Urocanate | cytosol | 4.2.1.49 | Parageobacillus_toebii_MAG_03__testmultiplegenomes.RAST.CDS.778 | -
L Histidinol phosphate phosphohydrolase | H2O + L-Histidinol phosphate -> Phosphate + L-Histidinol | cytosol | 3.1.3.15 | Parageobacillus_toebii_MAG_03__testmultiplegenomes.RAST.CDS.1979 | -
L Histidinol NAD plus oxidoreductase | Nicotinamide adenine dinucleotide + L-Histidinol <-> H+ + Nicotinamide adenine dinucleotide - reduced + histl_L | cytosol | 1.1.1.23 | Parageobacillus_toebii_MAG_03__testmultiplegenomes.RAST.CDS.487 | -
L histidinal NAD plus oxidoreductase | H2O + Nicotinamide adenine dinucleotide + histl_L -> 2 H+ + Nicotinamide adenine dinucleotide - reduced + L-Histidine | cytosol | 1.1.1.23 | Parageobacillus_toebii_MAG_03__testmultiplegenomes.RAST.CDS.487 | -
L histidine ammonia lyase urocanate forming | L-Histidine -> Ammonium + Urocanate | cytosol | 4.3.1.3 | Parageobacillus_toebii_MAG_03__testmultiplegenomes.RAST.CDS.777 | -
Imidazole acetaldehyde NAD plus oxidoreductase | H2O + Nicotinamide adenine dinucleotide + Imidazole-4-acetaldehyde -> 2 H+ + Nicotinamide adenine dinucleotide - reduced + Imidazole-4-acetate | cytosol | 1.2.1.3 | Parageobacillus_toebii_MAG_03__testmultiplegenomes.RAST.CDS.1074 or Parageobacillus_toebii_MAG_03__testmultiplegenomes.RAST.CDS.80 or Parageobacillus_toebii_MAG_03__testmultiplegenomes.RAST.CDS.1857 | -

Subsystem: Histidine metabolism